Carbon metabolism - Acinetobacter baumannii D1279779
KEGG pathway abad01200
Organism: Acinetobacter baumannii D1279779 (Prokaryotes > Bacteria > other Gammaproteobacteria > Acinetobacter)
Genes are placed on KEGG's reference pathway by orthology. The organism may not use every step.
Class: Pathway map

[Citrate cycle (TCA cycle, Krebs cycle) (module M00009, complete in this genome)]
1. Acetyl-CoA + Oxaloacetate <=> Citrate. Citrate + CoA <=> Acetyl-CoA + H2O + Oxaloacetate (R00351, EC 2.3.3.1, 2.3.3.5). Catalysed by citrate synthase: gltA (ABD1_26580); 2-methylcitrate synthase: prpC (ABD1_00770).
2. Citrate => Isocitrate. Citrate <=> cis-Aconitate + H2O (R01325, EC 4.2.1.3). Catalysed by aconitate hydratase: acnA (ABD1_05220); aconitate hydratase 2 / 2-methylisocitrate dehydratase: acnB (ABD1_21280). Then: Isocitrate <=> cis-Aconitate + H2O (R01900, EC 4.2.1.3). Catalysed by aconitate hydratase: acnA; aconitate hydratase 2 / 2-methylisocitrate dehydratase: acnB. Alternatively: Citrate <=> Isocitrate (R01324, EC 4.2.1.3). Catalysed by aconitate hydratase: acnA; aconitate hydratase 2 / 2-methylisocitrate dehydratase: acnB.
3. Isocitrate => 2-Oxoglutarate. Isocitrate + NADP+ <=> Oxalosuccinate + NADPH + H+ (R01899, EC 1.1.1.42). Catalysed by isocitrate dehydrogenase: icd (ABD1_24650), idh (ABD1_24670). Then: Oxalosuccinate <=> 2-Oxoglutarate + CO2 (R00268, EC 1.1.1.42). Catalysed by isocitrate dehydrogenase: icd, idh. Alternatively: Isocitrate + NADP+ <=> 2-Oxoglutarate + CO2 + NADPH + H+ (R00267, EC 1.1.1.42). Catalysed by isocitrate dehydrogenase: icd, idh.
4. 2-Oxoglutarate + Enzyme N6-(lipoyl)lysine => [Dihydrolipoyllysine-residue succinyltransferase] S-succinyldihydrolipoyllysine. 2-Oxoglutarate + Thiamin diphosphate <=> 3-Carboxy-1-hydroxypropyl-ThPP + CO2 (R00621, EC 1.2.4.2). Catalysed by 2-oxoglutarate dehydrogenase E1 component: sucA (ABD1_26530). Then: 3-Carboxy-1-hydroxypropyl-ThPP + Enzyme N6-(lipoyl)lysine <=> [Dihydrolipoyllysine-residue succinyltransferase] S-succinyldihydrolipoyllysine + Thiamin diphosphate (R03316, EC 1.2.4.2). Catalysed by 2-oxoglutarate dehydrogenase E1 component: sucA. Alternatively: 2-Oxoglutarate + Enzyme N6-(lipoyl)lysine <=> [Dihydrolipoyllysine-residue succinyltransferase] S-succinyldihydrolipoyllysine + CO2 (R01700, EC 1.2.4.2). Catalysed by 2-oxoglutarate dehydrogenase E1 component: sucA.
5. [Dihydrolipoyllysine-residue succinyltransferase] S-succinyldihydrolipoyllysine => Succinyl-CoA + Enzyme N6-(dihydrolipoyl)lysine. Succinyl-CoA + Enzyme N6-(dihydrolipoyl)lysine <=> CoA + [Dihydrolipoyllysine-residue succinyltransferase] S-succinyldihydrolipoyllysine (R02570, EC 2.3.1.61). Catalysed by 2-oxoglutarate dehydrogenase E2 component (dihydrolipoamide succinyltransferase): sucB (ABD1_26520).
6. Enzyme N6-(dihydrolipoyl)lysine => Enzyme N6-(lipoyl)lysine. Enzyme N6-(dihydrolipoyl)lysine + NAD+ <=> Enzyme N6-(lipoyl)lysine + NADH + H+ (R07618, EC 1.8.1.4). Catalysed by dihydrolipoyl dehydrogenase: acoD (ABD1_16950), lpd (ABD1_26510), lpd (ABD1_28750).
7. Succinyl-CoA <=> Succinate. ATP + Succinate + CoA <=> ADP + Orthophosphate + Succinyl-CoA (R00405, EC 6.2.1.5). Catalysed by succinyl-CoA synthetase alpha subunit: sucD (ABD1_26490); succinyl-CoA synthetase beta subunit: sucC (ABD1_26500). Alternatively: Succinyl-CoA + Acetate <=> Acetyl-CoA + Succinate (R10343, EC 2.8.3.18). Catalysed by succinyl-CoA:acetate CoA-transferase: ABD1_31110.
8. Succinate <=> Fumarate. Quinone + Succinate <=> Hydroquinone + Fumarate (R02164, EC 1.3.5.1). Catalysed by succinate dehydrogenase flavoprotein subunit: sdhA (ABD1_26550); succinate dehydrogenase iron-sulfur subunit: sdhB (ABD1_26540); succinate dehydrogenase cytochrome b subunit: sdhC (ABD1_26570); succinate dehydrogenase membrane anchor subunit: sdhD (ABD1_26560).
9. Fumarate <=> (S)-Malate. (S)-Malate <=> Fumarate + H2O (R01082, EC 4.2.1.2). Catalysed by fumarate hydratase, class I: fumA (ABD1_04530); fumarate hydratase, class II: fumC (ABD1_20130).
10. (S)-Malate => Oxaloacetate. (S)-Malate + NAD+ <=> Oxaloacetate + NADH + H+ (R00342, EC 1.1.1.37). Catalysed by malate dehydrogenase: mdh (ABD1_29100). Alternatively: (S)-Malate + Quinone <=> Oxaloacetate + Hydroquinone (R00361, EC 1.1.5.4). Catalysed by malate dehydrogenase (quinone): mqo (ABD1_08780).

[Methylcitrate cycle (module M00982, complete in this genome)]
1. Oxaloacetate + Propanoyl-CoA <=> 2-Methylcitrate. 2-Methylcitrate + CoA <=> Propanoyl-CoA + Oxaloacetate + H2O (R00931, EC 2.3.3.5). Catalysed by 2-methylcitrate synthase: prpC.
2. 2-Methylcitrate => 2-Methyl-trans-aconitate. 2-Methylcitrate <=> 2-Methyl-trans-aconitate + H2O (R11263, EC 4.2.1.117). Catalysed by 2-methylcitrate dehydratase (2-methyl-trans-aconitate forming): acnA (ABD1_00780).
3. 2-Methyl-trans-aconitate <=> (Z)-But-2-ene-1,2,3-tricarboxylate (R11264, EC 5.3.3.-). Catalysed by 2-methylaconitate isomerase: ABD1_27080.
4. (Z)-But-2-ene-1,2,3-tricarboxylate <=> (2S,3R)-3-Hydroxybutane-1,2,3-tricarboxylate. (2S,3R)-3-Hydroxybutane-1,2,3-tricarboxylate <=> (Z)-But-2-ene-1,2,3-tricarboxylate + H2O (R04425, EC 4.2.1.99). Catalysed by aconitate hydratase 2 / 2-methylisocitrate dehydratase: acnB; aconitate hydratase A / 2-methylisocitrate dehydratase: acnA.
5. (2S,3R)-3-Hydroxybutane-1,2,3-tricarboxylate <=> Succinate. (2S,3R)-3-Hydroxybutane-1,2,3-tricarboxylate <=> Pyruvate + Succinate (R00409, EC 4.1.3.30). Catalysed by isocitrate/methylisocitrate lyase: aceA (ABD1_09620); methylisocitrate lyase: prpB (ABD1_00760).
6. Succinate <=> Fumarate. Reaction R02164 (sdhA, sdhB, sdhC, sdhD), as in step 8 of module M00009.
7. Fumarate <=> (S)-Malate. Reaction R01082 (fumA, fumC), as in step 9 of module M00009.
8. (S)-Malate => Oxaloacetate. Reaction R00342 (mdh), as in step 10 of module M00009. Alternatively: Reaction R00361 (mqo), as in step 10 of module M00009.

[Pentose phosphate pathway, non-oxidative phase, fructose-6P => ribose-5P (module M00007, complete in this genome)]
1. D-Fructose 6-phosphate + D-Glyceraldehyde 3-phosphate <=> D-Erythrose 4-phosphate + D-Xylulose 5-phosphate (R01067, EC 2.2.1.1). Catalysed by transketolase: ABD1_09230, ABD1_09240, tht (ABD1_15290).
2. D-Erythrose 4-phosphate + D-Fructose 6-phosphate <=> Sedoheptulose 7-phosphate + D-Glyceraldehyde 3-phosphate. Sedoheptulose 7-phosphate + D-Glyceraldehyde 3-phosphate <=> D-Erythrose 4-phosphate + D-Fructose 6-phosphate (R08575, EC 2.2.1.2). Catalysed by transaldolase: tal (ABD1_20610).
3. Sedoheptulose 7-phosphate + D-Glyceraldehyde 3-phosphate <=> D-Ribose 5-phosphate + D-Xylulose 5-phosphate (R01641, EC 2.2.1.1). Catalysed by transketolase: ABD1_09230, ABD1_09240, tht.
4. D-Xylulose 5-phosphate <=> D-Ribulose 5-phosphate. D-Ribulose 5-phosphate <=> D-Xylulose 5-phosphate (R01529, EC 5.1.3.1). Catalysed by ribulose-phosphate 3-epimerase: rpe (ABD1_01130), rpe (ABD1_06530).
5. D-Ribulose 5-phosphate <=> D-Ribose 5-phosphate. D-Ribose 5-phosphate <=> D-Ribulose 5-phosphate (R01056, EC 5.3.1.6). Catalysed by ribose 5-phosphate isomerase A: rpiA (ABD1_19370).

[Glyoxylate cycle (module M00012, complete in this genome)]
1. Acetyl-CoA + Oxaloacetate <=> Citrate. Reaction R00351 (gltA, prpC), as in step 1 of module M00009.
2. Citrate => cis-Aconitate. Reaction R01325 (acnA, acnB), as in step 2 of module M00009.
3. cis-Aconitate => Isocitrate. Reaction R01900 (acnA, acnB), as in step 2 of module M00009.
4. Isocitrate => Glyoxylate. Isocitrate <=> Succinate + Glyoxylate (R00479, EC 4.1.3.1). Catalysed by isocitrate/methylisocitrate lyase: aceA.
5. Acetyl-CoA + Glyoxylate <=> (S)-Malate. (S)-Malate + CoA <=> Acetyl-CoA + H2O + Glyoxylate (R00472, EC 2.3.3.9). Catalysed by malate synthase: glcB (ABD1_15890).
6. (S)-Malate <=> Oxaloacetate. Reaction R00342 (mdh), as in step 10 of module M00009.

[Serine biosynthesis, glycerate-3P => serine (module M00020, complete in this genome)]
1. 3-Phospho-D-glycerate => 3-Phosphonooxypyruvate. 3-Phospho-D-glycerate + NAD+ <=> 3-Phosphonooxypyruvate + NADH + H+ (R01513, EC 1.1.1.95). Catalysed by D-3-phosphoglycerate dehydrogenase / 2-oxoglutarate reductase: serA (ABD1_30380).
2. 3-Phosphonooxypyruvate => O-Phospho-L-serine. O-Phospho-L-serine + 2-Oxoglutarate <=> 3-Phosphonooxypyruvate + L-Glutamate (R04173, EC 2.6.1.52). Catalysed by phosphoserine aminotransferase: serC (ABD1_25700).
3. O-Phospho-L-serine => L-Serine. O-Phospho-L-serine + H2O <=> L-Serine + Orthophosphate (R00582, EC 3.1.3.3). Catalysed by phosphoserine phosphatase: serB (ABD1_32880); phosphoserine / homoserine phosphotransferase: thrH (ABD1_27200).

[Cysteine biosynthesis, serine => cysteine (module M00021, complete in this genome)]
1. L-Serine => O-Acetyl-L-serine. L-Serine + Acetyl-CoA <=> O-Acetyl-L-serine + CoA (R00586, EC 2.3.1.30). Catalysed by serine O-acetyltransferase: srpH (ABD1_14090), cysE (ABD1_14610).
2. O-Acetyl-L-serine + Hydrogen sulfide => L-Cysteine. O-Acetyl-L-serine + Hydrogen sulfide <=> L-Cysteine + Acetate (R00897, EC 2.5.1.47). Catalysed by cysteine synthase: cysK (ABD1_01750).

[Phosphate acetyltransferase-acetate kinase pathway, acetyl-CoA => acetate (module M00579, complete in this genome)]
1. Acetyl-CoA <=> Acetyl phosphate. Acetyl-CoA + Orthophosphate <=> CoA + Acetyl phosphate (R00230, EC 2.3.1.8). Catalysed by phosphate acetyltransferase: pta (ABD1_04540).
2. Acetyl phosphate <=> Acetate. ATP + Acetate <=> ADP + Acetyl phosphate (R00315, EC 2.7.2.1). Catalysed by acetate kinase: ack (ABD1_04550).

[Reductive pentose phosphate cycle (Calvin cycle) (module M00165, partly present)]
1. CO2 + D-Ribulose 1,5-bisphosphate => 3-Phospho-D-glycerate. Reaction R00024. No gene is listed for this step.
2. 3-Phospho-D-glycerate <=> 3-Phospho-D-glyceroyl phosphate. ATP + 3-Phospho-D-glycerate <=> ADP + 3-Phospho-D-glyceroyl phosphate (R01512, EC 2.7.2.3). Catalysed by phosphoglycerate kinase: pgk (ABD1_15520).
3. 3-Phospho-D-glyceroyl phosphate <=> D-Glyceraldehyde 3-phosphate. D-Glyceraldehyde 3-phosphate + Orthophosphate + NAD+ <=> 3-Phospho-D-glyceroyl phosphate + NADH + H+ (R01061, EC 1.2.1.12). Catalysed by glyceraldehyde 3-phosphate dehydrogenase (phosphorylating): gap (ABD1_11870), gap (ABD1_24890).
4. D-Glyceraldehyde 3-phosphate <=> Glycerone phosphate (R01015, EC 5.3.1.1). Catalysed by triosephosphate isomerase (TIM): tpiA (ABD1_03060).
5. D-Glyceraldehyde 3-phosphate + Glycerone phosphate <=> D-Fructose 1,6-bisphosphate. D-Fructose 1,6-bisphosphate <=> Glycerone phosphate + D-Glyceraldehyde 3-phosphate (R01068, EC 4.1.2.13). Catalysed by fructose-bisphosphate aldolase, class II: fda (ABD1_15540).
6. D-Fructose 1,6-bisphosphate => D-Fructose 6-phosphate. D-Fructose 1,6-bisphosphate + H2O <=> D-Fructose 6-phosphate + Orthophosphate (R00762, EC 3.1.3.11). Catalysed by fructose-1,6-bisphosphatase I: fbp (ABD1_25490).
7. D-Fructose 6-phosphate + D-Glyceraldehyde 3-phosphate <=> D-Erythrose 4-phosphate + D-Xylulose 5-phosphate. Reaction R01067 (ABD1_09230, ABD1_09240, tht), as in step 1 of module M00007.
8. D-Erythrose 4-phosphate + Glycerone phosphate => Sedoheptulose 1,7-bisphosphate. Sedoheptulose 1,7-bisphosphate <=> Glycerone phosphate + D-Erythrose 4-phosphate (R01829, EC 4.1.2.13). Catalysed by fructose-bisphosphate aldolase, class II: fda.
9. From the product of step 7: D-Erythrose 4-phosphate + D-Fructose 6-phosphate <=> Sedoheptulose 7-phosphate + D-Glyceraldehyde 3-phosphate. Reaction R08575 (tal), as in step 2 of module M00007.
10. From the product of step 8: Sedoheptulose 1,7-bisphosphate => Sedoheptulose 7-phosphate. Reaction R01845. No gene is listed for this step.
11. Sedoheptulose 7-phosphate + D-Glyceraldehyde 3-phosphate <=> D-Ribose 5-phosphate + D-Xylulose 5-phosphate. Reaction R01641 (ABD1_09230, ABD1_09240, tht), as in step 3 of module M00007.
12. D-Ribose 5-phosphate <=> D-Ribulose 5-phosphate. Reaction R01056 (rpiA), as in step 5 of module M00007.
13. From the product of step 11: D-Xylulose 5-phosphate <=> D-Ribulose 5-phosphate. Reaction R01529 (rpe), as in step 4 of module M00007.
14. D-Ribulose 5-phosphate => D-Ribulose 1,5-bisphosphate. Reaction R01523. No gene is listed for this step.

[Pentose phosphate pathway (Pentose phosphate cycle) (module M00004, partly present)]
1. beta-D-Glucose 6-phosphate => D-Glucono-1,5-lactone 6-phosphate. Reaction R02736 or R10907. No gene is listed for this step.
2. D-Glucono-1,5-lactone 6-phosphate => 6-Phospho-D-gluconate. D-Glucono-1,5-lactone 6-phosphate + H2O <=> 6-Phospho-D-gluconate (R02035, EC 3.1.1.31). Catalysed by 6-phosphogluconolactonase: ABD1_20480.
3. 6-Phospho-D-gluconate => D-Ribulose 5-phosphate. Reaction R01528 or R10221. No gene is listed for this step.
4. D-Ribulose 5-phosphate <=> D-Xylulose 5-phosphate. Reaction R01529 (rpe), as in step 4 of module M00007.
5. From the product of step 3: D-Ribulose 5-phosphate <=> D-Ribose 5-phosphate. Reaction R01056 (rpiA), as in step 5 of module M00007.
6. D-Ribose 5-phosphate + D-Xylulose 5-phosphate <=> Sedoheptulose 7-phosphate + D-Glyceraldehyde 3-phosphate. Reaction R01641 (ABD1_09230, ABD1_09240, tht), as in step 3 of module M00007.
7. Sedoheptulose 7-phosphate + D-Glyceraldehyde 3-phosphate <=> D-Erythrose 4-phosphate + D-Fructose 6-phosphate. Reaction R08575 (tal), as in step 2 of module M00007.
8. D-Erythrose 4-phosphate + D-Xylulose 5-phosphate <=> D-Fructose 6-phosphate + D-Glyceraldehyde 3-phosphate. Reaction R01067 (ABD1_09230, ABD1_09240, tht), as in step 1 of module M00007.
9. D-Fructose 6-phosphate <=> alpha-D-Glucose 6-phosphate. alpha-D-Glucose 6-phosphate <=> D-Fructose 6-phosphate (R13199, EC 5.3.1.9). Catalysed by glucose-6-phosphate isomerase: pgi (ABD1_00670).
10. alpha-D-Glucose 6-phosphate <=> beta-D-Glucose 6-phosphate (R02739, EC 5.3.1.9). Catalysed by glucose-6-phosphate isomerase: pgi.

[Glycolysis (Embden-Meyerhof pathway), glucose => pyruvate (module M00001, partly present)]
1. alpha-D-Glucose => alpha-D-Glucose 6-phosphate. Reaction R01786 or R02189 or R09085. No gene is listed for this step.
2. alpha-D-Glucose 6-phosphate <=> D-Fructose 6-phosphate. Reaction R13199 (pgi), as in step 9 of module M00004.
3. D-Fructose 6-phosphate => D-Fructose 1,6-bisphosphate. Reaction R00756 or R05805. No gene is listed for this step.
4. D-Fructose 1,6-bisphosphate <=> Glycerone phosphate + D-Glyceraldehyde 3-phosphate. Reaction R01068 (fda), as in step 5 of module M00165.
5. Glycerone phosphate <=> D-Glyceraldehyde 3-phosphate. Reaction R01015 (tpiA), as in step 4 of module M00165.
6. D-Glyceraldehyde 3-phosphate <=> 3-Phospho-D-glyceroyl phosphate. Reaction R01061 (gap), as in step 3 of module M00165.
7. 3-Phospho-D-glyceroyl phosphate <=> 3-Phospho-D-glycerate. Reaction R01512 (pgk), as in step 2 of module M00165.
8. 3-Phospho-D-glycerate <=> 2-Phospho-D-glycerate. 2-Phospho-D-glycerate <=> 3-Phospho-D-glycerate (R01518, EC 5.4.2.12). Catalysed by 2,3-bisphosphoglycerate-independent phosphoglycerate mutase: gpmI (ABD1_02160).
9. 2-Phospho-D-glycerate <=> Phosphoenolpyruvate. 2-Phospho-D-glycerate <=> Phosphoenolpyruvate + H2O (R00658, EC 4.2.1.11). Catalysed by enolase 1/2/3: eno (ABD1_19170).
10. Phosphoenolpyruvate => Pyruvate. Reaction R00200. No gene is listed for this step.

[Entner-Doudoroff pathway, glucose-6P => glyceraldehyde-3P + pyruvate (module M00008, partly present)]
1. beta-D-Glucose 6-phosphate => D-Glucono-1,5-lactone 6-phosphate. Reaction R02736. No gene is listed for this step.
2. D-Glucono-1,5-lactone 6-phosphate => 6-Phospho-D-gluconate. Reaction R02035 (ABD1_20480), as in step 2 of module M00004.
3. 6-Phospho-D-gluconate => 2-Dehydro-3-deoxy-6-phospho-D-gluconate. 6-Phospho-D-gluconate <=> 2-Dehydro-3-deoxy-6-phospho-D-gluconate + H2O (R02036, EC 4.2.1.12). Catalysed by phosphogluconate dehydratase: edd (ABD1_04560).
4. 2-Dehydro-3-deoxy-6-phospho-D-gluconate <=> D-Glyceraldehyde 3-phosphate + Pyruvate (R05605, EC 4.1.2.14). Catalysed by 2-dehydro-3-deoxyphosphogluconate aldolase / (4S)-4-hydroxy-2-oxoglutarate aldolase: eda (ABD1_04570).

[C4-dicarboxylic acid cycle, NADP - malic enzyme type (module M00172, partly present)]
1. Phosphoenolpyruvate => Oxaloacetate. Orthophosphate + Oxaloacetate <=> H2O + Phosphoenolpyruvate + CO2 (R00345, EC 4.1.1.31). Catalysed by phosphoenolpyruvate carboxylase: ppc (ABD1_33530).
2. Oxaloacetate <=> (S)-Malate. Reaction R00343. No gene is listed for this step.
3. (S)-Malate <=> Pyruvate + CO2. (S)-Malate + NADP+ <=> Pyruvate + CO2 + NADPH + H+ (R00216, EC 1.1.1.40). Catalysed by malate dehydrogenase (oxaloacetate-decarboxylating)(NADP+): ABD1_23390.
4. Pyruvate => Phosphoenolpyruvate. Reaction R00206. No gene is listed for this step.

[Further reactions]
- Acetyl-CoA => Malonyl-CoA. ATP + Acetyl-CoA + HCO3- <=> ADP + Orthophosphate + Malonyl-CoA (R00742, EC 6.4.1.2). Catalysed by acetyl-CoA carboxylase, biotin carboxylase subunit: accC (ABD1_20370); acetyl-CoA carboxylase carboxyl transferase subunit alpha: accA (ABD1_06140); acetyl-CoA carboxylase carboxyl transferase subunit beta: accD (ABD1_28120); acetyl-CoA carboxylase biotin carboxyl carrier protein: accB (ABD1_20360); acetyl-CoA/propionyl-CoA/long-chain acyl-CoA carboxylase, biotin carboxylase, biotin carboxyl carrier protein: bccA (ABD1_12950).
- 3-Hydroxypropionyl-CoA => Propenoyl-CoA. 3-Hydroxypropionyl-CoA <=> Propenoyl-CoA + H2O (R03045, EC 4.2.1.17). Catalysed by 3-hydroxyacyl-CoA dehydrogenase / enoyl-CoA hydratase / 3-hydroxybutyryl-CoA epimerase: ABD1_27980; 3-hydroxyacyl-CoA dehydrogenase / enoyl-CoA hydratase / 3-hydroxybutyryl-CoA epimerase / enoyl-CoA isomerase: fadB (ABD1_02830).
- Propanoyl-CoA => (S)-Methylmalonyl-CoA. ATP + Propanoyl-CoA + HCO3- <=> ADP + Orthophosphate + (S)-Methylmalonyl-CoA (R01859, EC 6.4.1.3). Catalysed by acetyl-CoA/propionyl-CoA/long-chain acyl-CoA carboxylase, biotin carboxylase, biotin carboxyl carrier protein: bccA.
- Crotonoyl-CoA <=> (S)-3-Hydroxybutanoyl-CoA. (S)-3-Hydroxybutanoyl-CoA <=> Crotonoyl-CoA + H2O (R03026, EC 4.2.1.17). Catalysed by 3-hydroxyacyl-CoA dehydrogenase / enoyl-CoA hydratase / 3-hydroxybutyryl-CoA epimerase: ABD1_27980; 3-hydroxyacyl-CoA dehydrogenase / enoyl-CoA hydratase / 3-hydroxybutyryl-CoA epimerase / enoyl-CoA isomerase: fadB.
- (S)-3-Hydroxybutanoyl-CoA <=> Acetoacetyl-CoA. (S)-3-Hydroxybutanoyl-CoA + NAD+ <=> Acetoacetyl-CoA + NADH + H+ (R01975, EC 1.1.1.35). Catalysed by 3-hydroxyacyl-CoA dehydrogenase / enoyl-CoA hydratase / 3-hydroxybutyryl-CoA epimerase: ABD1_27980; 3-hydroxyacyl-CoA dehydrogenase / enoyl-CoA hydratase / 3-hydroxybutyryl-CoA epimerase / enoyl-CoA isomerase: fadB.
- Acetoacetyl-CoA <=> Acetyl-CoA. 2 Acetyl-CoA <=> CoA + Acetoacetyl-CoA (R00238, EC 2.3.1.9). Catalysed by acetyl-CoA C-acetyltransferase: atoB (ABD1_17240), ABD1_20580, ABD1_27880, ABD1_27970.
- Pyruvate => Phosphoenolpyruvate. ATP + Pyruvate + H2O <=> AMP + Phosphoenolpyruvate + Orthophosphate (R00199, EC 2.7.9.2). Catalysed by pyruvate, water dikinase: ppsA (ABD1_21630).
- Hydrogen peroxide => Oxygen. 2 Hydrogen peroxide <=> Oxygen + 2 H2O (R00009, EC 1.11.1.6). Catalysed by catalase: ABD1_13870, katB (ABD1_32840).
- Glycine => L-Serine. 5,10-Methylenetetrahydrofolate + Glycine + H2O <=> Tetrahydrofolate + L-Serine (R00945, EC 2.1.2.1). Catalysed by glycine hydroxymethyltransferase: glyA (ABD1_23060).
- Glycine => Ammonia. Glycine + Tetrahydrofolate + NAD+ <=> 5,10-Methylenetetrahydrofolate + Ammonia + CO2 + NADH + H+ (R01221, EC 1.4.1.27). Catalysed by dihydrolipoyl dehydrogenase: acoD, lpd; glycine cleavage system H protein: gcvH (ABD1_15400).
- (S)-Malate <=> Pyruvate. (S)-Malate + NAD+ <=> Pyruvate + CO2 + NADH + H+ (R00214, EC 1.1.1.38). Catalysed by malate dehydrogenase (oxaloacetate-decarboxylating): sfcA (ABD1_01430).
- Acetate => Acetyl-CoA. ATP + Acetate + CoA <=> AMP + Diphosphate + Acetyl-CoA (R00235, EC 6.2.1.1). Catalysed by acetyl-CoA synthetase: ABD1_01050, ABD1_21460, acs (ABD1_32040).
- 10-Formyltetrahydrofolate => 5,10-Methenyltetrahydrofolate. 5,10-Methenyltetrahydrofolate + H2O <=> 10-Formyltetrahydrofolate + H+ (R01655, EC 3.5.4.9). Catalysed by methylenetetrahydrofolate dehydrogenase (NADP+) / methenyltetrahydrofolate cyclohydrolase: folD (ABD1_26270).
- 5,10-Methenyltetrahydrofolate => 5,10-Methylenetetrahydrofolate. 5,10-Methylenetetrahydrofolate + NADP+ <=> 5,10-Methenyltetrahydrofolate + NADPH (R01220, EC 1.5.1.5). Catalysed by methylenetetrahydrofolate dehydrogenase (NADP+) / methenyltetrahydrofolate cyclohydrolase: folD.
- 5,10-Methylenetetrahydrofolate => 5-Methyltetrahydrofolate. 5-Methyltetrahydrofolate + NAD+ <=> 5,10-Methylenetetrahydrofolate + NADH + H+ (R07168, EC 1.5.1.54). Catalysed by methylenetetrahydrofolate reductase (NADH): ABD1_17990, metF (ABD1_23360).
- Propanoyl-CoA => Propenoyl-CoA. Electron-transferring flavoprotein + Propanoyl-CoA <=> Reduced electron-transferring flavoprotein + Propenoyl-CoA (R04432, EC 1.3.8.1). Catalysed by butyryl-CoA dehydrogenase: ABD1_01060.
- 3-Oxopropanoate => Acetyl-CoA. 3-Oxopropanoate + CoA + NAD+ <=> Acetyl-CoA + CO2 + NADH + H+ (R00705, EC 1.2.1.18, 1.2.1.27). Catalysed by malonate-semialdehyde dehydrogenase (acetylating) / methylmalonate-semialdehyde dehydrogenase: mmsA (ABD1_01030), ABD1_22330.
- 3-Oxopropanoate => Acetyl-CoA. 3-Oxopropanoate + CoA + NADP+ <=> Acetyl-CoA + CO2 + NADPH + H+ (R00706, EC 1.2.1.18). Catalysed by malonate-semialdehyde dehydrogenase (acetylating) / methylmalonate-semialdehyde dehydrogenase: mmsA, ABD1_22330.
- Dihydrolipoylprotein => Lipoylprotein. Dihydrolipoylprotein + NAD+ <=> Lipoylprotein + NADH + H+ (R03815, EC 1.8.1.4). Catalysed by dihydrolipoyl dehydrogenase: acoD, lpd.
- D-Ribose 5-phosphate <=> 5-Phospho-alpha-D-ribose 1-diphosphate. ATP + D-Ribose 5-phosphate <=> AMP + 5-Phospho-alpha-D-ribose 1-diphosphate (R01049, EC 2.7.6.1). Catalysed by ribose-phosphate pyrophosphokinase: prs (ABD1_07850), ABD1_18020.
- 2-Oxoglutarate <=> L-Glutamate. L-Glutamate + NADP+ + H2O <=> 2-Oxoglutarate + Ammonia + NADPH + H+ (R00248, EC 1.4.1.3). Catalysed by glutamate dehydrogenase (NAD(P)+): gdhA (ABD1_05410), gdhA (ABD1_30210).
- Pyruvate => Acetyl-CoA. Pyruvate + CoA + NAD+ <=> Acetyl-CoA + CO2 + NADH + H+ (R00209, EC 1.2.1.104). Catalysed by pyruvate dehydrogenase E1 component: aceE (ABD1_32230); dihydrolipoyl dehydrogenase: acoD, lpd; pyruvate dehydrogenase E2 component (dihydrolipoyllysine-residue acetyltransferase): acoC (ABD1_16940), aceF (ABD1_32220).
- Butanoyl-CoA => Crotonoyl-CoA. Butanoyl-CoA + FAD <=> FADH2 + Crotonoyl-CoA (R01175, EC 1.3.8.1). Catalysed by butyryl-CoA dehydrogenase: ABD1_01060.
- (S)-3-Hydroxybutanoyl-CoA <=> Acetoacetyl-CoA. (S)-3-Hydroxybutanoyl-CoA + NADP+ <=> Acetoacetyl-CoA + NADPH + H+ (R01976, EC 1.1.1.157). Catalysed by 3-hydroxybutyryl-CoA dehydrogenase: paaH (ABD1_13520).
- D-Glyceraldehyde 3-phosphate => 3-Phospho-D-glycerate. D-Glyceraldehyde 3-phosphate + NADP+ + H2O <=> 3-Phospho-D-glycerate + NADPH + H+ (R01058, EC 1.2.1.9). Catalysed by glyceraldehyde-3-phosphate dehydrogenase (NADP+): ABD1_04600.
- 2-Oxoglutarate => Succinyl-CoA. 2-Oxoglutarate + CoA + NAD+ <=> Succinyl-CoA + CO2 + NADH + H+ (R08549, EC 1.2.1.105). Catalysed by 2-oxoglutarate dehydrogenase E1 component: sucA; dihydrolipoyl dehydrogenase: acoD, lpd; 2-oxoglutarate dehydrogenase E2 component (dihydrolipoamide succinyltransferase): sucB.
- alpha-D-Glucose 6-phosphate <=> beta-D-Fructose 6-phosphate (R02740, EC 5.3.1.9). Catalysed by glucose-6-phosphate isomerase: pgi.
- L-Serine => Ammonia + Pyruvate. L-Serine <=> Pyruvate + Ammonia (R00220, EC 4.3.1.17, 4.3.1.19). Catalysed by L-serine dehydratase: ABD1_13430; threonine dehydratase: ilvA (ABD1_19380), tdcB (ABD1_27380).
- D-Gluconic acid => 6-Phospho-D-gluconate. ATP + D-Gluconic acid <=> ADP + 6-Phospho-D-gluconate (R01737, EC 2.7.1.12). Catalysed by gluconokinase: gntK (ABD1_04590).
- Formaldehyde => Formate. S-Formylglutathione + H2O <=> Formate + Glutathione (R00527, EC 3.1.2.12). Catalysed by S-formylglutathione hydrolase: ABD1_06510.
- Formaldehyde => Formate. S-(Hydroxymethyl)glutathione + NAD+ <=> S-Formylglutathione + NADH + H+ (R06983, EC 1.1.1.284). Catalysed by S-(hydroxymethyl)glutathione dehydrogenase / alcohol dehydrogenase: adhC (ABD1_17650).

[Modules complete in this genome]
- Serine biosynthesis, glycerate-3P => serine (M00020)
- Cysteine biosynthesis, serine => cysteine (M00021)
- Citrate cycle, first carbon oxidation, oxaloacetate => 2-oxoglutarate (M00010)
- Citrate cycle, second carbon oxidation, 2-oxoglutarate => oxaloacetate (M00011)
- Glyoxylate cycle (M00012)
- PRPP biosynthesis, ribose-5P => PRPP (M00005)
- Pentose phosphate pathway, non-oxidative phase, fructose-6P => ribose-5P (M00007)
- Citrate cycle (TCA cycle, Krebs cycle) (M00009)
- Phosphate acetyltransferase-acetate kinase pathway, acetyl-CoA => acetate (M00579)
- CAM (Crassulacean acid metabolism), dark (M00168)
- Pyruvate oxidation, pyruvate => acetyl-CoA (M00307)
- Methylcitrate cycle (M00982)
